One subsystem of Mergem of Model Exported from COBRA Toolbox translated to bigg (mergem v1.1.0) (felipeg210303/GEMcompare), a genome-scale metabolic model of an organism or community that the file does not name: 3 reactions and 4 genes.
The model file names no subsystems; reactions are grouped by the subsystem or pathway that their identifiers have in BiGG, VMH, KEGG or MetaCyc, so a group may be only a fragment of its pathway.

reaction | equation | compartment | EC | gene rule | PMID
D Fructose 1 phosphate D glyceraldehyde 3 phosphate lyase | D Fructose 1 phosphate <-> Dihydroxyacetone_phosphate + D_Glyceraldehyde | cytoplasm | 4.1.2.13 | BG10412 or BG11125 | -
mannose 6 phosphate isomerase | D Mannose 6 phosphate <-> D Fructose 6 phosphate | cytoplasm | 5.3.1.8 | BG13177 or BG10454 | -
L rhamnose transport via proton symport | H [extracellular space] + L_Rhamnose [extracellular space] -> H [cytoplasm] + L_Rhamnose [cytoplasm] | several | - | - | -

Genes: BG10412, BG11125, BG13177, BG10454

Subsystem: Fructose and mannose metabolism